One subsystem of bin_48 (msysbio/microbetag), a genome-scale metabolic model of an organism or community that the file does not name: 14 reactions and 13 genes.
The model file names no subsystems; reactions are grouped by the subsystem or pathway that their identifiers have in BiGG, VMH, KEGG or MetaCyc, so a group may be only a fragment of its pathway.

1. Phosphoribosylpyrophosphate synthetase, EC 2.7.6.1
   ATP + Alpha-D-Ribose 5-phosphate <=> AMP + H+ + 5-Phospho-alpha-D-ribose 1-diphosphate  (cytosol)
   Genes: SCN18_26_2_15_R4_B_scaffold_114_13017_13958__

2. ATP phosphoribosyltransferase, EC 2.4.2.17
   ATP + 5-Phospho-alpha-D-ribose 1-diphosphate => Diphosphate + 1-(5-Phosphoribosyl)-ATP  (cytosol)
   Genes: SCN18_26_2_15_R4_B_scaffold_93_104697_105590__

3. Phosphoribosyl-ATP pyrophosphatase, EC 3.6.1.31
   H2O + 1-(5-Phosphoribosyl)-ATP => H+ + Diphosphate + 1-(5-Phosphoribosyl)-AMP  (cytosol)
   Genes: SCN18_26_2_15_R4_B_scaffold_93_111377_112000__

4. Phosphoribosyl-AMP cyclohydrolase, EC 3.5.4.19
   H2O + 1-(5-Phosphoribosyl)-AMP => 1-(5-Phosphoribosyl)-5-[(5-phosphoribosylamino)methylideneamino]imidazole-4-carboxamide  (cytosol)
   Genes: SCN18_26_2_15_R4_B_scaffold_93_111377_112000__

5. 1-(5-phosphoribosyl)-5-[(5-phosphoribosylamino)methylideneamino)imidazole-4-carboxamide isomerase, EC 5.3.1.16
   1-(5-Phosphoribosyl)-5-[(5-phosphoribosylamino)methylideneamino]imidazole-4-carboxamide <=> 5-[(5-phospho-1-deoxyribulos-1-ylamino)methylideneamino]-1-(5-phosphoribosyl)imidazole-4-carboxamide  (cytosol)
   Genes: SCN18_26_2_15_R4_B_scaffold_93_109635_110363__

6. Imidazole-glycerol-3-phosphate synthase, EC 2.4.2.-, 4.1.3.-
   L-Glutamine + 5-[(5-phospho-1-deoxyribulos-1-ylamino)methylideneamino]-1-(5-phosphoribosyl)imidazole-4-carboxamide => 5-Amino-1-(5-Phospho-D-ribosyl)imidazole-4-carboxamide + D-erythro-1-(Imidazol-4-yl)glycerol 3-phosphate + L-Glutamate + H+  (cytosol)
   Genes: SCN18_26_2_15_R4_B_scaffold_93_109048_109638__ and SCN18_26_2_15_R4_B_scaffold_93_110357_111130__

7. Imidazoleglycerol-phosphate dehydratase, EC 4.2.1.19
   D-erythro-1-(Imidazol-4-yl)glycerol 3-phosphate => H2O + 3-(Imidazol-4-yl)-2-oxopropyl phosphate  (cytosol)
   Genes: SCN18_26_2_15_R4_B_scaffold_93_107981_109048__

8. Histidinol-phosphate transaminase, EC 2.6.1.9
   L-Glutamate + 3-(Imidazol-4-yl)-2-oxopropyl phosphate => 2-Oxoglutarate + L-Histidinol phosphate  (cytosol)
   Genes: SCN18_26_2_15_R4_B_scaffold_93_106908_107984__

9. Histidinol-phosphatase, EC 3.1.3.15
   H2O + L-Histidinol phosphate => L-Histidinol + Phosphate  (cytosol)
   Genes: SCN18_26_2_15_R4_B_scaffold_93_107981_109048__

10. Histidinol dehydrogenase, EC 1.1.1.23
   H2O + L-Histidinol + 2 NAD+ => 3 H+ + L-Histidine + 2 NADH  (cytosol)
   Genes: SCN18_26_2_15_R4_B_scaffold_93_105604_106911__

11. Histidase r, EC 4.3.1.3
   L-Histidine => Ammonium + Urocanate  (cytosol)
   Genes: SCN18_26_2_15_R4_B_scaffold_14_302900_304801__

12. Urocanase, EC 4.2.1.49
   H2O + Urocanate => 4-Imidazolone-5-propanoate  (cytosol)
   Genes: SCN18_26_2_15_R4_B_scaffold_14_373326_374996__

13. Imidazolonepropionase, EC 3.5.2.7
   4-Imidazolone-5-propanoate + H2O => N-Formimidoyl-L-glutamate  (cytosol)
   Genes: SCN18_26_2_15_R4_B_scaffold_14_394438_395661__

14. Formimidoylglutamase, EC 3.5.3.8
   N-Formimidoyl-L-glutamate + H2O => Formamide + L-Glutamate  (cytosol)
   Genes: SCN18_26_2_15_R4_B_scaffold_14_391699_392673__

Genes: SCN18_26_2_15_R4_B_scaffold_93_104697_105590__, SCN18_26_2_15_R4_B_scaffold_14_391699_392673__, SCN18_26_2_15_R4_B_scaffold_14_302900_304801__, SCN18_26_2_15_R4_B_scaffold_93_105604_106911__, SCN18_26_2_15_R4_B_scaffold_93_107981_109048__, SCN18_26_2_15_R4_B_scaffold_93_106908_107984__, SCN18_26_2_15_R4_B_scaffold_93_109048_109638__, SCN18_26_2_15_R4_B_scaffold_93_110357_111130__, SCN18_26_2_15_R4_B_scaffold_14_394438_395661__, SCN18_26_2_15_R4_B_scaffold_93_111377_112000__, SCN18_26_2_15_R4_B_scaffold_93_109635_110363__, SCN18_26_2_15_R4_B_scaffold_114_13017_13958__, SCN18_26_2_15_R4_B_scaffold_14_373326_374996__

Subsystem: Histidine metabolism